One subsystem of AGORA2 Enterococcus faecalis B2391, a genome-scale metabolic model of Enterococcus faecalis B2391, version 2.01: 4 reactions and 4 genes.

reaction | equation | compartment | EC | gene rule | PMID
Acetoacetyl Coenzyme A:Acetate Coa-Transferase | Acetoacetate + ATP + CoA => Acetoacetyl-CoA + AMP + Diphosphate | cytosol | 6.2.1.16 | S9U_RS06270 and unknown gene | -
2-Oxobutanoate formate lyase | 2-Oxobutanoate + CoA => Formate + Propanoyl-CoA | cytosol | 2.3.1.54 | S9U_RS11960 | -
Phosphate acetyltransferase | phosphate + Propanoyl-CoA => CoA + Propanoyl phosphate | cytosol | 2.3.1.8 | S9U_RS08650 | -
Propionate kinase | ADP + Propanoyl phosphate <=> ATP + Propionate | cytosol | 2.7.2.1 | S9U_RS13690 | -

Subsystem: Propanoate metabolism